AGORA2 Citrobacter sp KTE32: Arginine and proline metabolism
Organism: Citrobacter sp KTE32
36 reactions and 39 genes.

1. 5-deoxyadenosine nuclosidase (5DOAN)
   5-Deoxyadenosine + H2O → 5-deoxyribose + Adenine  (cytosol)

2. acetylglutamate kinase (ACGK), EC 2.7.2.8
   N-acetyl-L-glutamate(2-) + ATP → N-acetyl-L-gamma-glutamyl phosphate(3-) + ADP  (cytosol)
   Genes: WEU_RS00360
   MetaNetX MNXR382

3. Trans-aconitate methyltransferase (ACONMT), EC 2.1.1.144
   trans-Aconitate + S-Adenosyl-L-methionine → E-3-carboxy-2-pentenedioate 6-methyl ester + S-Adenosyl-L-homocysteine  (cytosol)
   Genes: WEU_RS00070
   MetaNetX MNXR441

4. acetylornithine transaminase (ACOTA), EC 2.6.1.11
   N(2)-acetyl-L-ornithine + 2-Oxoglutarate ⇌ 2-acetamido-5-oxopentanoate + L-glutamate  (cytosol)
   Genes: WEU_RS03240
   MetaNetX MNXR30610

5. glutamate 5-kinase (GLU5K), EC 2.7.2.11
   ATP + L-glutamate → ADP + L-Glutamate 5-phosphate  (cytosol)
   Genes: WEU_RS19445
   MetaNetX MNXR32778

6. Glutamate-5-semialdehyde dehydrogenase, reversible (G5SDr), EC 1.2.1.41
   L-Glutamate 5-phosphate + H+ + NADPH ⇌ L-Glutamate 5-semialdehyde + NADP+ + phosphate  (cytosol)
   Genes: WEU_RS19440
   MetaNetX MNXR2454

7. Adenosylmethionine Decarboxylase (ADMDC), EC 4.1.1.50
   S-Adenosyl-L-methionine + H+ → S-Adenosylmethioninamine + CO2  (cytosol)
   Rhea 15984; KEGG R00178; MetaNetX MNXR95455

8. allophanate hydrolase (ALPHNH), EC 3.5.1.54
   Allophanate + H2O + 3 H+ → 2 CO2 + 2 Ammonium  (cytosol)
   Genes: WEU_RS17385 and WEU_RS17380
   MetaNetX MNXR81667

9. amidase (AMID), EC 3.5.1.4
   4-Guanidinobutanamide + H2O → 4-Guanidinobutanoate + Ammonium  (cytosol)
   Genes: WEU_RS19520
   MetaNetX MNXR81677

10. amidase (AMID2), EC 3.5.1.4
   H2O + 2-Phenylacetamide → Ammonium + phenylacetate  (cytosol)
   Genes: WEU_RS19520
   MetaNetX MNXR81678

11. amidase (AMID4), EC 3.5.1.4
   Acetamide + H2O → Acetate + Ammonium  (cytosol)
   Genes: WEU_RS19520
   MetaNetX MNXR81680

12. amidase (AMID5), EC 3.5.1.4
   Acrylamide + H2O → acrylate + Ammonium  (cytosol)
   Genes: WEU_RS19520
   MetaNetX MNXR81681

13. Arginine deiminase (ARGDA), EC 3.5.3.6
   L-arginine + H2O → L-citrulline + Ammonium  (cytosol)
   Genes: WEU_RS21265
   MetaNetX MNXR81722

14. arginine decarboxylase (ARGDC), EC 4.1.1.19
   L-arginine + H+ → agmatinium(2+) + CO2  (cytosol)
   Genes: WEU_RS22045 or WEU_RS05270
   MetaNetX MNXR778

15. agmatinase (AGMT), EC 3.5.3.11
   agmatinium(2+) + H2O → Putrescine + Urea  (cytosol)
   Genes: WEU_RS05275
   MetaNetX MNXR558

16. Putrescine Transaminase (PTRCTA), EC 2.6.1.29
   2-Oxoglutarate + Putrescine → 4-Aminobutanal + L-glutamate  (cytosol)
   Genes: WEU_RS04585
   MetaNetX MNXR32288

17. urease (UREA), EC 3.5.1.5
   H2O + 2 H+ + Urea → CO2 + 2 Ammonium  (cytosol)
   Genes: (WEU_RS04730 and WEU_RS04725 and WEU_RS04720) or (WEU_RS04735 and WEU_RS04705 and WEU_RS04710 and WEU_RS04715)
   MetaNetX MNXR84402

18. Arginine succinyltransferase (AST), EC 2.3.1.109
   L-arginine + Succinyl-CoA → CoA + H+ + N2-Succinyl-L-arginine  (cytosol)
   Genes: WEU_RS14540
   MetaNetX MNXR879

19. Succinylarginine dihydrolase (SADH), EC 2.6.1.69
   2 H2O + 2 H+ + N2-Succinyl-L-arginine → CO2 + 2 Ammonium + N2-Succinyl-L-ornithine  (cytosol)
   Genes: WEU_RS14530
   MetaNetX MNXR84149

20. Succinylornithine transaminase (SOTA), EC 2.6.1.81
   2-Oxoglutarate + N2-Succinyl-L-ornithine → L-glutamate + N2-Succinyl-L-glutamate 5-semialdehyde  (cytosol)
   Genes: WEU_RS14545
   MetaNetX MNXR32423

21. Succinylglutamic semialdehyde dehydrogenase (SGSAD), EC 1.2.1.71
   H2O + NAD+ + N2-Succinyl-L-glutamate 5-semialdehyde → 2 H+ + NADH + N2-Succinyl-L-glutamate  (cytosol)
   Genes: WEU_RS14535
   MetaNetX MNXR4831

22. Succinylglutamate desuccinylase (SGDS), EC 3.5.1.96
   H2O + N2-Succinyl-L-glutamate → L-glutamate + Succinate  (cytosol)
   Genes: WEU_RS14525
   MetaNetX MNXR32394

23. Carbamate kinase (CBMKr), EC 2.7.2.2
   ATP + CO2 + Ammonium ⇌ ADP + Carbamoyl phosphate + 2 H+  (cytosol)
   Genes: WEU_RS05670 or WEU_RS05335 or WEU_RS21270
   MetaNetX MNXR81878

24. L-Erythro-4-Hydroxyglutamate:2-Oxoglutarate Aminotransferase (EHGLAT), EC 2.6.1.1
   2-Oxoglutarate + erythro-4-hydroxy-L-glutamate(1-) → 4-hydroxy-2-oxoglutarate(2-) + L-glutamate  (cytosol)
   Genes: WEU_RS18555 or WEU_RS16220 or WEU_RS06775
   MetaNetX MNXR33771

25. 2-dehydro-3-deoxy-phosphogluconate aldolase (DDPGA), EC 4.1.2.14
   4-hydroxy-2-oxoglutarate(2-) ⇌ glyoxylate + Pyruvate  (cytosol)
   Genes: (WEU_RS21435 or WEU_RS15235) and WEU_RS15235
   MetaNetX MNXR1487

26. gamma-glutamyl-gamma aminobutyric acid dehydrogenase (GGGABADr), EC 1.2.1.-
   gamma-glutamyl-gamma-butyraldehyde + H2O + NADP+ ⇌ gamma-glutamyl-gamma aminobutyric acid + 2 H+ + NADPH  (cytosol)
   Genes: WEU_RS19335
   MetaNetX MNXR2598

27. Gamma-glutamyl-gamma aminobutyric acid dehydrogenase, NAD (GGGABARr), EC 1.2.1.-
   gamma-glutamyl-gamma-butyraldehyde + H2O + NAD+ ⇌ gamma-glutamyl-gamma aminobutyric acid + 2 H+ + NADH  (cytosol)
   Genes: WEU_RS19335
   MetaNetX MNXR85589

28. methylthioadenosine nucleosidase (MTAN), EC 3.2.2.16
   5-Methylthioadenosine + H2O → 5-Methylthio-D-ribose + Adenine  (cytosol)
   Genes: WEU_RS19860 and WEU_RS19860
   MetaNetX MNXR3638

29. L-ProlineNADP+ 5-oxidoreductase (P5CRyr), EC 1.5.1.2
   NADP+ + L-proline ⇌ 1-Pyrroline-5-carboxylate + 2 H+ + NADPH  (cytosol)
   Genes: WEU_RS18975
   MetaNetX MNXR7299

30. L-ProlineNAD+ 5-Oxidoreductase (PRO1x), EC 1.5.1.2, 1.5.99.8
   NAD+ + L-proline → 1-Pyrroline-5-carboxylate + 2 H+ + NADH  (cytosol)
   Genes: WEU_RS18975
   Rhea 14108; KEGG R01248; MetaNetX MNXR102303

31. Proline Dehydrogenase (PROD2), EC 1.5.-.-, 1.5.99.8
   FAD + L-proline → 1-Pyrroline-5-carboxylate + FADH2 + H+  (cytosol)
   Genes: WEU_RS15860
   KEGG R10507; MetaNetX MNXR103187

32. Proline dehydrogenase (trans-4-Hydroxy-L-proline) (PROD3), EC 1.5.99.8
   trans-4-hydroxy-L-proline + FAD ⇌ L-1-Pyrroline-3-hydroxy-5-carboxylate + FADH2 + H+  (cytosol)
   Genes: WEU_RS15860
   MetaNetX MNXR85051

33. Glutathionylspermidine amidase (GSPMDA), EC 3.5.1.78
   Glutathionylspermidine + H2O → Reduced glutathione + Spermidine  (cytosol)
   Genes: WEU_RS05050
   MetaNetX MNXR2822

34. Glutathionylspermidine synthetase (GSPMDS), EC 6.3.1.8
   ATP + Reduced glutathione + Spermidine → ADP + Glutathionylspermidine + H+ + phosphate  (cytosol)
   Genes: WEU_RS05050
   MetaNetX MNXR2823

35. Spermidine acetyltransferase (SPMDAT1), EC 2.3.1.57
   Acetyl-CoA + Spermidine → N(1)-acetylspermidinium(2+) + CoA + H+  (cytosol)
   Genes: WEU_RS13385
   MetaNetX MNXR104491

36. Spermidine acetyltransferase (N8) (SPMDAT2), EC 2.3.1.57, 2.6.1.29
   Acetyl-CoA + Spermidine → CoA + H+ + N(8)-acetylspermidinium(2+)  (cytosol)
   Genes: WEU_RS13385
   MetaNetX MNXR104492

Genes: WEU_RS00360, WEU_RS00070, WEU_RS03240, WEU_RS05275, WEU_RS17385, WEU_RS17380, WEU_RS19520, WEU_RS21265, WEU_RS22045, WEU_RS05270, WEU_RS14540, WEU_RS05670, WEU_RS05335, WEU_RS21270, WEU_RS21435, WEU_RS15235, WEU_RS18555, WEU_RS16220, WEU_RS06775, WEU_RS19440, WEU_RS19335, WEU_RS19445, WEU_RS05050, WEU_RS19860, WEU_RS18975, WEU_RS15860, WEU_RS04585, WEU_RS14530, WEU_RS14525, WEU_RS14535, WEU_RS14545, WEU_RS13385, WEU_RS04730, WEU_RS04725, WEU_RS04720, WEU_RS04735, WEU_RS04705, WEU_RS04710, WEU_RS04715